Path2Models BMID000000141170: Biosynthesis of type II polyketide products
Organism: Vibrio parahaemolyticus serotype O3:K6 (strain RIMD 2210633)
1 reaction and 1 gene.
The model assigns no subsystems; reactions are grouped by the KEGG pathway of their KEGG reaction, so a group may be only a fragment of its pathway. Arrows are two-way because the pipeline did not curate directions.

1. FMNH2:NAD+ oxidoreductase, EC 1.5.1.-, 1.5.1.29, 1.5.1.39, 1.5.1.41, 1.5.1.42
   2 H(+) + NADH(2-) + flavin mononucleotide <=> FMNH2 + NAD(+)  (intracellular)
   Genes: fre [VP2995]
   KEGG R05705